Porphyrin and chlorophyll metabolism in Lactonifactor longoviformis
Subsystem of 341220.0 (lanl/friendlyNets), a genome-scale metabolic model of Lactonifactor longoviformis. It holds 35 reactions and 25 genes.
The model file names no subsystems; reactions are grouped by the subsystem or pathway that their identifiers have in BiGG, VMH, KEGG or MetaCyc, so a group may be only a fragment of its pathway.

1. ATP:cob(I)yrinic acid-a,c-diamide Cobeta-adenosyltransferase (rxn03535_c0), EC 2.5.1.17
   Cob(I)yrinate diamide + ATP + H+ → Triphosphate + Adenosyl cobyrinate diamide  (cytosol)
   Genes: WP_072853464.1 or WP_072854861.1 or WP_072849854.1

2. adenosylcobyric acid synthase (glutamine-hydrolysing) (rxn03540_c0), EC 6.3.5.10
   4 H2O + 4 ATP + 4 L-Glutamine + Adenosyl cobyrinate diamide → 4 ADP + 4 Phosphate + 4 L-Glutamate + 4 H+ + Adenosylcobyric acid  (cytosol)
   Genes: WP_072853519.1

3. L-Glutamate:tRNA(Glu) ligase (AMP-forming) (rxn06937_c0), EC 6.1.1.17, 6.1.1.24
   tRNA-Glu + ATP + L-Glutamate → L-Glutamyl-tRNA-Glu + PPi + AMP + H+  (cytosol)
   Genes: WP_072850019.1 or WP_072850019.1

4. L-glutamate-semialdehyde: NADP+ oxidoreductase(L-glutamyl-tRNA(Glu)-forming) (rxn06591_c0), EC 1.2.1.70
   NADPH + H+ + L-Glutamyl-tRNA-Glu ⇌ NADP + L-Glutamate1-semialdehyde + tRNA-Glu  (cytosol)
   Genes: WP_072853533.1

5. (S)-4-Amino-5-oxopentanoate 4,5-aminomutase (rxn01629_c0), EC 5.4.3.8
   5-Aminolevulinate ⇌ L-Glutamate1-semialdehyde  (cytosol)
   Genes: WP_072853542.1

6. adenosylcobyric acid:(R)-1-aminopropan-2-yl phosphate ligase (rxn04384_c0), EC 6.3.1.10
   (R)-1-Aminopropan-2-yl phosphate + Adenosylcobyric acid + ATP → Adenosyl cobinamide phosphate + ADP + Phosphate + H+  (cytosol)
   Genes: WP_072853514.1

7. Adenosyl cobinamide phosphate guanyltransferase (rxn03537_c0), EC 2.7.7.62
   GTP + Adenosyl cobinamide phosphate → Adenosylcobinamide-GDP + PPi + H+  (cytosol)
   Genes: WP_072853505.1

8. Adenosylcobalamin 5'-phosphate synthase (rxn03538_c0), EC 2.7.8.26
   alpha-Ribazole + Adenosylcobinamide-GDP ⇌ Calomide + H+ + GMP  (cytosol)
   Genes: WP_072853508.1

9. adenosylcobyric acid:(R)-1-aminopropan-2-ol ligase (ADP-forming) (rxn05054_c0), EC 6.3.1.10
   1-Aminopropan-2-ol + ATP + Adenosylcobyric acid → ADP + Phosphate + H+ + Adenosyl cobinamide  (cytosol)
   Genes: WP_072853514.1

10. Adenosyl cobinamide kinase (rxn03536_c0), EC 2.7.1.156
   Adenosyl cobinamide + ATP → ADP + H+ + Adenosyl cobinamide phosphate  (cytosol)
   Genes: WP_072853505.1

11. rxn04413 (rxn04413_c0), EC 2.7.1.156
   GTP + Adenosyl cobinamide → GDP + H+ + Adenosyl cobinamide phosphate  (cytosol)
   Genes: WP_072853505.1

12. 5-aminolevulinate hydro-lyase (adding 5-aminolevulinate and cyclizing; porphobilinogen-forming) (rxn00029_c0), EC 4.2.1.24
   2 5-Aminolevulinate → 2 H2O + H+ + Porphobilinogen  (cytosol)
   Genes: WP_084068015.1

13. porphobilinogen:(4-[2-carboxyethyl]-3-[carboxymethyl]pyrrol-2-yl)methyltransferase (hydrolysing) (rxn00060_c0), EC 2.5.1.61, 4.3.1.8
   4 Porphobilinogen + H2O → Hydroxymethylbilane + 4 NH3  (cytosol)
   Genes: WP_072853538.1

14. Hydroxymethylbilane hydro-lyase(cyclizing) (rxn02264_c0), EC 4.2.1.75
   Hydroxymethylbilane ⇌ UroporphyrinogenIII + H2O  (cytosol)
   Genes: WP_072853540.1

15. L-threonine-O-3-phosphate carboxy-lyase (rxn04385_c0), EC 4.1.1.81
   L-Threonine phosphate + H+ → CO2 + (R)-1-Aminopropan-2-yl phosphate  (cytosol)
   Genes: WP_072853517.1

16. cob(I)alamin:NAD+ oxidoreductase (rxn00074_c0), EC 1.16.1.4
   2 Cbl + NAD + H+ ⇌ 2 Vitamin B12r + NADH  (cytosol)
   Genes: WP_084067573.1

17. ATP:cobinamide Cobeta-adenosyltransferase (rxn05029_c0), EC 2.5.1.17
   Cobinamide + ATP + H+ → Triphosphate + Adenosyl cobinamide  (cytosol)
   Genes: WP_072853464.1 or WP_072854861.1 or WP_072849854.1 or WP_072849854.1

18. ATP:cob(I)alamin Co-beta-adenosyltransferase (rxn01084_c0), EC 2.5.1.17
   ATP + Cbl → Calomide + Triphosphate  (cytosol)
   Genes: WP_072853464.1 or WP_072854861.1 or WP_072849854.1

19. Nicotinate-nucleotide:dimethylbenzimidazole phospho-D-ribosyltransferase (rxn02897_c0), EC 2.4.2.21
   Dimethylbenzimidazole + Nicotinate ribonucleotide ⇌ alpha-Ribazole 5'-phosphate + H+ + Niacin  (cytosol)
   Genes: WP_072853503.1

20. alpha-ribazole 5-phosphate phosphatase (rxn03150_c0), EC 3.1.3.73
   H2O + alpha-Ribazole 5'-phosphate → Phosphate + alpha-Ribazole  (cytosol)

21. precorrin-3B C17-methyltransferase (rxn04047_c0), EC 2.1.1.131
   Cobalt-precorrin 3 + S-Adenosyl-L-methionine ⇌ S-Adenosyl-homocysteine + Cobalt-precorrin 4  (cytosol)
   Genes: WP_072853496.1

22. cobalt-precorrin-4 methyltransferase (rxn04048_c0), EC 2.1.1.133
   S-Adenosyl-L-methionine + Cobalt-precorrin 4 ⇌ S-Adenosyl-homocysteine + Cobalt-precorrin 5 + H+  (cytosol)
   Genes: WP_072853492.1

23. S-adenosyl-L-methionine:cobalt-precorrin-5B (C1)-methyltransferase (rxn07587_c0), EC 2.1.1.195
   S-Adenosyl-L-methionine + Cobalt-precorrin 5B ⇌ Cobalt-precorrin 6 + S-Adenosyl-homocysteine + H+  (cytosol)
   Genes: WP_072853488.1

24. rxn07588 (rxn07588_c0), EC 2.1.1.-, 2.1.1.132
   Cobalt-precorrin 6B + S-Adenosyl-L-methionine ⇌ S-Adenosyl-homocysteine + H+ + Cobalt-precorrin 7  (cytosol)
   Genes: WP_072853499.1

25. S-adenosyl-L-methionine:cobalt-precorrin-7 C5-methyltransferase (rxn39860_c0), EC 2.1.1.289
   S-Adenosyl-L-methionine + Cobalt-precorrin 7 ⇌ S-Adenosyl-homocysteine + H+ + Cobalt-precorrin 8  (cytosol)
   Genes: WP_072853499.1

26. S-adenosyl-L-methionine:cobalt-factor-II C20-methyltransferase (rxn14270_c0), EC 2.1.1.151
   S-Adenosyl-L-methionine + Cobalt-precorrin 2 ⇌ Cobalt-factor III + S-Adenosyl-homocysteine + H+  (cytosol)
   Genes: WP_072853490.1

27. precorrin-8X methylmutase (rxn04052_c0), EC 5.4.1.2, 5.4.99.60
   Cobalt-precorrin 8 + 2 H+ ⇌ Cobyrinate  (cytosol)
   Genes: WP_072853521.1

28. cobyrinate:L-glutamine amido-ligase (ADP-forming) (rxn06979_c0), EC 6.3.5.11
   2 H2O + 2 ATP + 2 L-Glutamine + Cobyrinate → Cob(II)yrinate diamide + 2 ADP + 2 Phosphate + 2 L-Glutamate + 2 H+  (cytosol)
   Genes: WP_072853501.1

29. S-adenosyl-L-methionine:precorrin-7 C15-methyltransferase (C-12-decarboxylating) (rxn07589_c0), EC 2.1.1.196
   Cobalt-precorrin 7 + S-Adenosyl-L-methionine → CO2 + S-Adenosyl-homocysteine + Cobalt-precorrin 8  (cytosol)
   Genes: WP_072853499.1

30. precorrin-6A reductase (rxn04050_c0), EC 1.3.1.54
   NADPH + H+ + Cobalt-precorrin 6 ⇌ NADP + Cobalt-precorrin 6B  (cytosol)
   Genes: WP_072853499.1

31. cobalt-precorrin 5A acylhydrolase (rxn07586_c0), EC 3.7.1.12
   H2O + Cobalt-precorrin 5 ⇌ Cobalt-precorrin 5B + Acetaldehyde  (cytosol)
   Genes: WP_072853494.1

32. S-Adenosyl-L-methionine:uroporphyrin-III C-methyltransferase (rxn02774_c0), EC 1.3.1.76
   NAD + Precorrin 2 → NADH + 2 H+ + Sirohydrochlorin  (cytosol)

33. sirohydrochlorin cobalt-lyase (rxn04045_c0), EC 4.99.1.3
   Co2+ + Sirohydrochlorin ⇌ Cobalt-precorrin 2 + 2 H+  (cytosol)
   Genes: WP_103711378.1

34. S-Adenosyl-L-methionine:uroporphyrin-III C-methyltransferase (rxn02056_c0), EC 4.99.1.4
   Sirohydrochlorin + Fe2+ → 2 H+ + Siroheme  (cytosol)

35. 7(1)-hydroxychlorophyll-a:NADP+ oxidoreductase (rxn15940_c0), EC 1.1.1.294
   7(1)-Hydroxychlorophyll a + NADP → Chlorophyll b + NADPH + H+  (cytosol)

Genes: WP_072853492.1, WP_072853514.1, WP_072853538.1, WP_072853540.1, WP_072853464.1, WP_072854861.1, WP_072849854.1, WP_072850019.1, WP_084068015.1, WP_072853517.1, WP_072853505.1, WP_072853542.1, WP_072853519.1, WP_072853521.1, WP_084067573.1, WP_072853494.1, WP_103711378.1, WP_072853488.1, WP_072853508.1, WP_072853501.1, WP_072853503.1, WP_072853496.1, WP_072853499.1, WP_072853533.1, WP_072853490.1